ARA (lmarmiesse/TIMViz): xylose degradation IV
Organism: Arabidopsis thaliana
19 reactions and 81 genes.

1. XYLISOM-RXN (XYLISOM_RXN), EC 5.3.1.5
   (+)-xylose -> D-xylulose  (cytosol)
   Genes: GQT-635 or AT5G57655

2. XYLULOKIN-RXN (XYLULOKIN_RXN), EC 2.7.1.17
   D-xylulose + ATP -> H+ + D-xylulose 5-phosphate + ADP  (cytosol)
   Genes: XK-2 [AT5G49650] or GQT-2164

3. L-LACTATE-DEHYDROGENASE-RXN (L_LACTATE_DEHYDROGENASE_RXN), EC 1.1.1.27
   H+ + pyruvate + NADH -> NAD+ + (S)-lactate  (cytosol)
   Genes: AT4G17260

4. GAPOXNPHOSPHN-RXN (GAPOXNPHOSPHN_RXN), EC 1.2.1.12
   NAD+ + D-glyceraldehyde 3-phosphate + pI <-> H+ + NADH + 1,3-bisphospho-D-glycerate  (cytosol)
   Genes: PRK [AT1G32060] or GAPC2 [AT1G13440] or CP12-2 [AT3G62410] or GQT-2695 or GQT-2594 or GAPA-2 [AT1G12900] or GAPA [AT3G26650] or GAPB [AT1G42970] or GAPA-2 [AT1G12900] or GAPB [AT1G42970] or GAPA [AT3G26650] or GAPC1 [AT3G04120] or GAPCP-1 [AT1G79530] or GAPCP-2 [AT1G16300] or PRK [AT1G32060] or GAPC2 [AT1G13440] or CP12-2 [AT3G62410] or GQT-2695 or GQT-2594 or GAPA-2 [AT1G12900] or GAPA [AT3G26650] or GAPB [AT1G42970] or GAPA-2 [AT1G12900] or GAPB [AT1G42970] or GAPA [AT3G26650] or GAPC1 [AT3G04120] or GAPCP-1 [AT1G79530] or GAPCP-2 [AT1G16300] or PRK [AT1G32060] or GAPC2 [AT1G13440] or CP12-2 [AT3G62410] or GQT-2695 or GQT-2594 or GAPA-2 [AT1G12900] or GAPA [AT3G26650] or GAPB [AT1G42970] or GAPA-2 [AT1G12900] or GAPB [AT1G42970] or GAPA [AT3G26650] or GAPC1 [AT3G04120] or GAPCP-1 [AT1G79530] or GAPCP-2 [AT1G16300] or PRK [AT1G32060] or GAPC2 [AT1G13440] or CP12-2 [AT3G62410] or GQT-2695 or GQT-2594 or GAPA-2 [AT1G12900] or GAPA [AT3G26650] or GAPB [AT1G42970] or GAPA-2 [AT1G12900] or GAPB [AT1G42970] or GAPA [AT3G26650] or GAPC1 [AT3G04120] or GAPCP-1 [AT1G79530] or GAPCP-2 [AT1G16300] or PRK [AT1G32060] or GAPC2 [AT1G13440] or CP12-2 [AT3G62410] or GQT-2695 or GQT-2594 or GAPA-2 [AT1G12900] or GAPA [AT3G26650] or GAPB [AT1G42970] or GAPA-2 [AT1G12900] or GAPB [AT1G42970] or GAPA [AT3G26650] or GAPC1 [AT3G04120] or GAPCP-1 [AT1G79530] or GAPCP-2 [AT1G16300]

5. PHOSGLYPHOS-RXN (PHOSGLYPHOS_RXN), EC 2.7.2.3
   3-phospho-D-glycerate + ATP <-> ADP + 1,3-bisphospho-D-glycerate  (cytosol)
   Genes: PGK1 [AT3G12780] or AT1G56190 or GQT-1441 or GQT-675 or PGK [AT1G79550] or PGK1 [AT3G12780] or AT1G56190 or GQT-1441 or GQT-675 or PGK [AT1G79550] or PGK1 [AT3G12780] or AT1G56190 or GQT-1441 or GQT-675 or PGK [AT1G79550] or PGK1 [AT3G12780] or AT1G56190 or GQT-1441 or GQT-675 or PGK [AT1G79550] or PGK1 [AT3G12780] or AT1G56190 or GQT-1441 or GQT-675 or PGK [AT1G79550] or PGK1 [AT3G12780] or AT1G56190 or GQT-1441 or GQT-675 or PGK [AT1G79550]

6. DLACTDEHYDROGNAD-RXN (DLACTDEHYDROGNAD_RXN), EC 1.1.1.28
   H+ + pyruvate + NADH -> (R)-lactate + NAD+  (cytosol)

7. PEPDEPHOS-RXN (PEPDEPHOS_RXN_IN_CCO_CYTOSOL), EC 2.7.1.40
   H+ + ADP + phosphoenolpyruvate -> pyruvate + ATP  (cytosol)
   Genes: PKP-BETA1 [AT5G52920] or PKp3 [AT1G32440] or AT3G55650 or AT5G56350 or AT5G63680 or AT3G25960 or AT4G26390 or AT3G55810 or AT2G36580 or AT3G04050 or AT3G49160 or AT5G08570 or AT3G52990 or GQT-436 or PKP-ALPHA [AT3G22960] or PKp3 [AT1G32440] or PKP-ALPHA [AT3G22960] or PKP-BETA1 [AT5G52920] or PKP-BETA1 [AT5G52920] or PKp3 [AT1G32440] or AT3G55650 or AT5G56350 or AT5G63680 or AT3G25960 or AT4G26390 or AT3G55810 or AT2G36580 or AT3G04050 or AT3G49160 or AT5G08570 or AT3G52990 or GQT-436 or PKP-ALPHA [AT3G22960] or PKp3 [AT1G32440] or PKP-ALPHA [AT3G22960] or PKP-BETA1 [AT5G52920] or PKP-BETA1 [AT5G52920] or PKp3 [AT1G32440] or AT3G55650 or AT5G56350 or AT5G63680 or AT3G25960 or AT4G26390 or AT3G55810 or AT2G36580 or AT3G04050 or AT3G49160 or AT5G08570 or AT3G52990 or GQT-436 or PKP-ALPHA [AT3G22960] or PKp3 [AT1G32440] or PKP-ALPHA [AT3G22960] or PKP-BETA1 [AT5G52920] or PKP-BETA1 [AT5G52920] or PKp3 [AT1G32440] or AT3G55650 or AT5G56350 or AT5G63680 or AT3G25960 or AT4G26390 or AT3G55810 or AT2G36580 or AT3G04050 or AT3G49160 or AT5G08570 or AT3G52990 or GQT-436 or PKP-ALPHA [AT3G22960] or PKp3 [AT1G32440] or PKP-ALPHA [AT3G22960] or PKP-BETA1 [AT5G52920] or PKP-BETA1 [AT5G52920] or PKp3 [AT1G32440] or AT3G55650 or AT5G56350 or AT5G63680 or AT3G25960 or AT4G26390 or AT3G55810 or AT2G36580 or AT3G04050 or AT3G49160 or AT5G08570 or AT3G52990 or GQT-436 or PKP-ALPHA [AT3G22960] or PKp3 [AT1G32440] or PKP-ALPHA [AT3G22960] or PKP-BETA1 [AT5G52920]

8. 1TRANSKETO-RXN (_1TRANSKETO_RXN), EC 2.2.1.1
   D-glyceraldehyde 3-phosphate + D-sedoheptulose 7-phosphate <-> D-xylulose 5-phosphate + D-ribose 5-phosphate  (cytosol)
   Genes: AT2G45290 or AT3G60750 or GQT-437 or AT2G45290 or AT3G60750 or GQT-437 or AT2G45290 or AT3G60750 or GQT-437

9. RIB5PISOM-RXN (RIB5PISOM_RXN), EC 5.3.1.6
   D-ribose 5-phosphate <-> D-ribulose 5-phosphate  (cytosol)
   Genes: EMB3119 [AT3G04790] or RSW10 [AT1G71100] or RPI2 [AT2G01290] or EMB3119 [AT3G04790] or RSW10 [AT1G71100] or RPI2 [AT2G01290] or EMB3119 [AT3G04790] or RSW10 [AT1G71100] or RPI2 [AT2G01290]

10. RIBULP3EPIM-RXN (RIBULP3EPIM_RXN), EC 5.1.3.1
   D-ribulose 5-phosphate <-> D-xylulose 5-phosphate  (cytosol)
   Genes: AT1G63290 or AT3G01850 or RPE [AT5G61410] or GQT-1849 or GQT-1498 or AT1G63290 or AT3G01850 or RPE [AT5G61410] or GQT-1849 or GQT-1498 or AT1G63290 or AT3G01850 or RPE [AT5G61410] or GQT-1849 or GQT-1498

11. D-Fructose 6-phosphate:D-glyceraldehyde-3-phosphate glycolaldehyde transferase (_2TRANSKETO_RXN), EC 2.2.1.1
   D-xylulose 5-phosphate + D-erythrose 4-phosphate <-> D-glyceraldehyde 3-phosphate + D-fructose 6-phosphate  (cytosol)
   Genes: (AT3G60750 [AT3G60750.2]) or (AT3G60750 [AT3G60750.1]) or (AT2G45290 [AT2G45290.1])

12. TRANSALDOL-RXN (TRANSALDOL_RXN), EC 2.2.1.2
   D-glyceraldehyde 3-phosphate + D-sedoheptulose 7-phosphate <-> D-erythrose 4-phosphate + D-fructose 6-phosphate  (cytosol)
   Genes: AT2G45290 or TRA2 [AT5G13420] or AT1G12230 or GQT-2336 or AT2G45290 or TRA2 [AT5G13420] or AT1G12230 or GQT-2336

13. PEPDEPHOS-RXN (PEPDEPHOS_RXN_IN_CCO_CHLOR_STR), EC 2.7.1.40
   ADP + H+ + phosphoenolpyruvate -> pyruvate + ATP  (chloroplast stroma)
   Genes: PKP-BETA1 [AT5G52920] or PKp3 [AT1G32440] or AT3G55650 or AT5G56350 or AT5G63680 or AT3G25960 or AT4G26390 or AT3G55810 or AT2G36580 or AT3G04050 or AT3G49160 or AT5G08570 or AT3G52990 or GQT-436 or PKP-ALPHA [AT3G22960] or PKp3 [AT1G32440] or PKP-ALPHA [AT3G22960] or PKP-BETA1 [AT5G52920] or PKP-BETA1 [AT5G52920] or PKp3 [AT1G32440] or AT3G55650 or AT5G56350 or AT5G63680 or AT3G25960 or AT4G26390 or AT3G55810 or AT2G36580 or AT3G04050 or AT3G49160 or AT5G08570 or AT3G52990 or GQT-436 or PKP-ALPHA [AT3G22960] or PKp3 [AT1G32440] or PKP-ALPHA [AT3G22960] or PKP-BETA1 [AT5G52920] or PKP-BETA1 [AT5G52920] or PKp3 [AT1G32440] or AT3G55650 or AT5G56350 or AT5G63680 or AT3G25960 or AT4G26390 or AT3G55810 or AT2G36580 or AT3G04050 or AT3G49160 or AT5G08570 or AT3G52990 or GQT-436 or PKP-ALPHA [AT3G22960] or PKp3 [AT1G32440] or PKP-ALPHA [AT3G22960] or PKP-BETA1 [AT5G52920] or PKP-BETA1 [AT5G52920] or PKp3 [AT1G32440] or AT3G55650 or AT5G56350 or AT5G63680 or AT3G25960 or AT4G26390 or AT3G55810 or AT2G36580 or AT3G04050 or AT3G49160 or AT5G08570 or AT3G52990 or GQT-436 or PKP-ALPHA [AT3G22960] or PKp3 [AT1G32440] or PKP-ALPHA [AT3G22960] or PKP-BETA1 [AT5G52920] or PKP-BETA1 [AT5G52920] or PKp3 [AT1G32440] or AT3G55650 or AT5G56350 or AT5G63680 or AT3G25960 or AT4G26390 or AT3G55810 or AT2G36580 or AT3G04050 or AT3G49160 or AT5G08570 or AT3G52990 or GQT-436 or PKP-ALPHA [AT3G22960] or PKp3 [AT1G32440] or PKP-ALPHA [AT3G22960] or PKP-BETA1 [AT5G52920]

14. GLU6PDEHYDROG-RXN (GLU6PDEHYDROG_RXN), EC 1.1.1.49
   β-D-glucose 6-phosphate + NADP+ -> H+ + NADPH + 6-phospho D-glucono-1,5-lactone  (cytosol)
   Genes: G6PD4 [AT1G09420] or GQT-1237 or GQT-1236 or GQT-74 or G6PD1 [AT5G35790] or G6PD2 [AT5G13110] or G6PD6 [AT5G40760] or G6PD5 [AT3G27300] or G6PD3 [AT1G24280]

15. 6PGLUCONOLACT-RXN (_6PGLUCONOLACT_RXN), EC 3.1.1.31
   H2O + 6-phospho D-glucono-1,5-lactone -> H+ + 6-phospho D-gluconate  (cytosol)
   Genes: PGL4 [AT5G24410] or EMB2024 [AT5G24400] or PGL5 [AT5G24420] or PGL2 [AT3G49360] or PGL1 [AT1G13700]

16. RXN-9952 (RXN_9952), EC 1.1.1.44
   6-phospho D-gluconate + NADP+ -> D-ribulose 5-phosphate + NADPH + CO2  (cytosol)
   Genes: AT5G41670 or AT3G02360 or AT1G64190 or GQT-1389 or GQT-689

17. phosphogluconate dehydrogenase [NAD(P)+-dependent, decarboxylating] (_6PGLUCONDEHYDROG_RXN)
   NAD(P)+ + 6-phospho D-gluconate -> D-ribulose 5-phosphate + NAD(P)H + CO2  (cytosol)

18. 3PGAREARR-RXN (_3PGAREARR_RXN), EC 5.4.2.1
   3-phospho-D-glycerate <-> 2-phospho-D-glycerate  (cytosol)
   Genes: iPGAM1 [AT1G09780] or iPGAM2 [AT3G08590] or AT1G22170 or PGM [AT1G78050] or AT3G50520 or GQT-2343 or AT3G30841 or AT5G04120 or AT4G09520 or iPGAM1 [AT1G09780] or iPGAM2 [AT3G08590] or AT1G22170 or PGM [AT1G78050] or AT3G50520 or GQT-2343 or AT3G30841 or AT5G04120 or AT4G09520 or iPGAM1 [AT1G09780] or iPGAM2 [AT3G08590] or AT1G22170 or PGM [AT1G78050] or AT3G50520 or GQT-2343 or AT3G30841 or AT5G04120 or AT4G09520 or iPGAM1 [AT1G09780] or iPGAM2 [AT3G08590] or AT1G22170 or PGM [AT1G78050] or AT3G50520 or GQT-2343 or AT3G30841 or AT5G04120 or AT4G09520 or iPGAM1 [AT1G09780] or iPGAM2 [AT3G08590] or AT1G22170 or PGM [AT1G78050] or AT3G50520 or GQT-2343 or AT3G30841 or AT5G04120 or AT4G09520 or iPGAM1 [AT1G09780] or iPGAM2 [AT3G08590] or AT1G22170 or PGM [AT1G78050] or AT3G50520 or GQT-2343 or AT3G30841 or AT5G04120 or AT4G09520

19. 2PGADEHYDRAT-RXN (_2PGADEHYDRAT_RXN), EC 4.2.1.11
   2-phospho-D-glycerate <-> H2O + phosphoenolpyruvate  (cytosol)
   Genes: ENOC [AT2G29560] or LOS2 [AT2G36530] or ENO1 [AT1G74030] or ENOC [AT2G29560] or LOS2 [AT2G36530] or ENO1 [AT1G74030] or ENOC [AT2G29560] or LOS2 [AT2G36530] or ENO1 [AT1G74030] or ENOC [AT2G29560] or LOS2 [AT2G36530] or ENO1 [AT1G74030] or ENOC [AT2G29560] or LOS2 [AT2G36530] or ENO1 [AT1G74030] or ENOC [AT2G29560] or LOS2 [AT2G36530] or ENO1 [AT1G74030]